KBase model GCF_000226295.1: Starch and sucrose metabolism
Organism: Chloracidobacterium thermophilum B
8 reactions and 5 genes.
The model file names no subsystems; reactions are grouped by the subsystem or pathway that their identifiers have in BiGG, VMH, KEGG or MetaCyc, so a group may be only a fragment of its pathway.

1. cellobiose glucohydrolase, EC 3.2.1.21
   H2O + CELB → 2 beta-D-Glucose  (cytosol)
   Genes: CABTHER_RS01530

2. Amylomaltase (maltotriose), EC 2.4.1.25, 2.4.1.8, 3.2.1.20
   Maltose + Amylotriose ⇌ D-Glucose + Maltotetraose  (cytosol)
   Genes: CABTHER_RS14495

3. Amylomaltase (maltotetraose), EC 2.4.1.25, 2.4.1.8, 3.2.1.20
   Maltose + Maltotetraose ⇌ D-Glucose + Maltopentaose  (cytosol)
   Genes: CABTHER_RS14495

4. Amylomaltase (maltopentaose), EC 2.4.1.25, 2.4.1.8, 3.2.1.20
   Maltose + Maltopentaose ⇌ D-Glucose + Maltohexaose  (cytosol)
   Genes: CABTHER_RS14495

5. cellobiose glucohydrolase, EC 3.2.1.21, 3.2.1.74
   H2O + CELB → 2 D-Glucose  (cytosol)
   Genes: CABTHER_RS01530

6. sucrose:phosphate alpha-D-glucosyltransferase, EC 2.4.1.7
   Phosphate + Sucrose ⇌ D-Fructose + Glucose-1-phosphate  (cytosol)
   Genes: CABTHER_RS04115

7. ATP:alpha-D-glucose-1-phosphate adenylyltransferase, EC 2.7.7.27
   ATP + Glucose-1-phosphate ⇌ PPi + ADPglucose  (cytosol)
   Genes: CABTHER_RS07020

8. CTP:alpha-D-glucose-1-phosphate cytidylyltransferase, EC 2.7.7.33
   CTP + Glucose-1-phosphate ⇌ PPi + CDP-glucose  (cytosol)
   Genes: CABTHER_RS14875

Genes: CABTHER_RS14495, CABTHER_RS07020, CABTHER_RS01530, CABTHER_RS14875, CABTHER_RS04115